GCA_900475675.1 (dienerlab/2026_strain_course): 4-nitrophenol degradation I
Organism: an organism or community that the file does not name
4 reactions and 2 genes.

1. 4-Hydroxymuconic-semialdehyde:NAD+ oxidoreductase, EC 1.2.1.61
   H2O + NAD + 4-Hydroxymuconic semialdehyde -> 2 H+ + NADH + Maleylacetate  (cytosol)
   Genes: LS483403_1_545

2. 3-oxoadipate:NAD+ oxidoreductase, EC 1.3.1.32
   H+ + NADH + Maleylacetate -> NAD + 3-Oxoadipate  (cytosol)
   Genes: LS483403_1_545 or LS483403_1_648

3. 3-oxoadipate:NADP+ oxidoreductase, EC 1.3.1.32
   H+ + NADPH + Maleylacetate -> NADP + 3-Oxoadipate  (cytosol)
   Genes: LS483403_1_545 or LS483403_1_648

4. maleylacetate reductase, EC 1.3.1.32
   H+ + NADH + 5-Methylmaleylacetate -> NAD + 2-Methyl-3-oxoadipate  (cytosol)
   Genes: LS483403_1_545 or LS483403_1_648

Genes: LS483403_1_545, LS483403_1_648